Tetrahydrobiopterin metabolism in Streptococcus agalactiae LMG 15083
Subsystem of AGORA2 Streptococcus agalactiae LMG 15083, a genome-scale metabolic model of Streptococcus agalactiae LMG 15083, version 2.01. It holds 4 reactions and 4 genes.

1. GTP Cyclohydrolase I, EC 3.5.4.16
   GTP + H2O -> 7,8-dihydroneopterin 3-triphosphate(4-) + Formate + H+  (cytosol)
   Genes: 1105273.3.1252_1.peg
   Rhea 17476; KEGG R00424; MetaNetX MNXR100453

2. Tetrahydrobiopterin-4A-Carbinolamine Dehydratase
   4a-hydroxytetrahydrobiopterin -> 6,7-dihydrobiopterin + H2O  (cytosol)
   Genes: WP_000403396.1
   MetaNetX MNXR104802

3. 6, 7-Dihydropteridine Reductase, EC 1.5.1.34
   6,7-dihydrobiopterin + H+ + NADH -> NAD+ + 5,6,7,8-tetrahydrobiopterin  (cytosol)
   Genes: SAG0082_RS0100975 or SAG0082_RS0105855
   MetaNetX MNXR97436

4. NADPH:6, 7-Dihydropteridine Oxidoreductase Ec:1.5.1.34
   6,7-dihydrobiopterin + H+ + NADPH -> NADP+ + 5,6,7,8-tetrahydrobiopterin  (cytosol)
   Genes: SAG0082_RS0105855 or SAG0082_RS0100975
   MetaNetX MNXR105334

Genes: SAG0082_RS0100975, SAG0082_RS0105855, 1105273.3.1252_1.peg, WP_000403396.1